One subsystem of ArabidopsisJuvenileLeafModel (emilpaulitz/PCM), a genome-scale metabolic model of Arabidopsis thaliana: 12 reactions and 15 genes.

1. GDP-L-fucose synthase, EC 1.1.1.271
   GDP-4-dehydro-6-deoxy-D-mannose + H+ + NADPH <-> GDP-L-fucose + NADP+  (plastid)
   Genes: GER2 or GER1

2. Fucose-1-phosphate guanylyltransferase, EC 2.7.7.30
   beta-L-fucose 1-phosphate + GTP <-> diphosphate + GDP-L-fucose  (plastid)

3. GDP-L-fucose synthase, EC 1.1.1.271
   GDP-4-dehydro-6-deoxy-D-mannose + NADPH + H+ <-> NADP+ + GDP-L-fucose  (cytoplasm)
   Genes: GER2 or GER1

4. ATP:D-mannose 6-phosphotransferase, EC 2.7.1.1
   ATP + mannose -> ADP + D-mannose-6-phosphate  (plastid)
   Genes: HXK3 or HXK2 or HXK1 or HKL3

5. D-mannose-6-phosphate aldose-ketose-isomerase, EC 5.3.1.8
   D-mannose-6-phosphate <-> beta-D-Fructose 6-phosphate  (plastid)
   Genes: DIN9 or MEE31

6. Phosphomannomutase, EC 5.4.2.8
   D-mannose-6-phosphate <-> alpha-D-mannose 1-phosphate  (plastid)
   Genes: AT5G17530 or AT1G70820 or PMM

7. Mannose-1-phosphate guanylyltransferase, EC 2.7.7.13
   alpha-D-mannose 1-phosphate + GTP -> GDP-D-mannose + diphosphate  (plastid)
   Genes: AT4G30570 or AT3G55590 or CYT1

8. ATP:D-mannose 6-phosphotransferase, EC 2.7.1.1
   ATP + mannose -> ADP + D-mannose-6-phosphate  (mitochondrion)
   Genes: HXK3 or HXK2 or HXK1 or HKL3

9. D-mannose-6-phosphate aldose-ketose-isomerase, EC 5.3.1.8
   D-mannose-6-phosphate <-> beta-D-Fructose 6-phosphate  (mitochondrion)
   Genes: DIN9 or MEE31

10. Fucose-1-phosphate guanylyltransferase, EC 2.7.7.30
   GTP + beta-L-fucose 1-phosphate <-> GDP-L-fucose + diphosphate  (Golgi_appratus)

11. D-mannose-6-phosphate aldose-ketose-isomerase, EC 5.3.1.8
   D-mannose-6-phosphate <-> beta-D-Fructose 6-phosphate  (cytoplasm)
   Genes: DIN9 or MEE31

12. Mannose-1-phosphate guanylyltransferase (GDP), EC 2.7.7.22
   GDP + alpha-D-mannose 1-phosphate -> phosphate + GDP-D-mannose + 3 H+  (cytoplasm)
   Genes: VTC2

Genes: GER2, GER1, HXK3, HXK2, HXK1, HKL3, AT4G30570, AT3G55590, CYT1, DIN9, MEE31, AT5G17530, AT1G70820, PMM, VTC2

Subsystem: Fructose and mannose metabolism/Amino sugar and nucleotide sugar metabolism